Gut microbiome atlas model msp_2005: Pyrimidine metabolism
Organism: Lachnospiraceae bacterium UBA4631 (metagenomic species pangenome msp_2005)
40 reactions.
The model file names no subsystems; reactions are grouped by the subsystem or pathway that their identifiers have in BiGG, VMH, KEGG or MetaCyc, so a group may be only a fragment of its pathway.

reaction | equation | compartment | EC | gene rule | PMID
Cytidine-5'-monophosphate phosphoribo(deoxyribo)hydrolase | H2O + CMP <-> ribose-5-phosphate + Cytosine | cytosol | 3.2.2.10 | - | -
Cytidine-5'-monophosphate phosphohydrolase | H2O + CMP -> Phosphate + H+ + Cytidine | cytosol | 3.1.3.5, 3.1.3.5 | - | -
ATP:cytidine 5'-phosphotransferase | ATP + Cytidine -> ADP + CMP | cytosol | 2.7.1.48 | - | -
UTP:cytidine 5'-phosphotransferase | UTP + Cytidine -> UDP + CMP | cytosol | 2.7.1.48 | - | -
GTP:cytidine 5'-phosphotransferase | GTP + Cytidine -> GDP + CMP | cytosol | 2.7.1.48 | - | -
ITP:cytidine 5'-phosphotransferase | ITP + Cytidine -> CMP + IDP | cytosol | 2.7.1.48 | - | -
Cytidine aminohydrolase | H2O + H+ + Cytidine -> NH3 + Uridine | cytosol | 3.5.4.5 | - | -
ATP:uridine 5'-phosphotransferase | ATP + Uridine -> ADP + UMP | cytosol | 2.7.1.48 | - | -
ATP:nucleoside-phosphate phosphotransferase | ATP + UMP <-> ADP + UDP | cytosol | 2.7.4.4, 2.7.4.14, 2.7.4.22, 2.7.4.- | - | -
Uridine 5'-monophosphate phosphohydrolase | H2O + UMP -> Phosphate + H+ + Uridine | cytosol | 3.1.3.5, 3.1.3.5 | - | -
UTP:uridine 5'-phosphotransferase | UTP + Uridine -> UDP + UMP | cytosol | 2.7.1.48 | - | -
Orotidine-5'-phosphate carboxy-lyase | H+ + Orotidylic acid <-> CO2 + UMP | cytosol | 4.1.1.23 | - | -
GTP:uridine 5'-phosphotransferase | GTP + Uridine -> GDP + UMP | cytosol | 2.7.1.48 | - | -
ITP:uridine 5'-phosphotransferase | ITP + Uridine -> IDP + UMP | cytosol | 2.7.1.48 | - | -
dGTP:uridine 5'-phosphotransferase | dGTP + Uridine -> UMP + dGDP | cytosol | 2.7.1.48 | - | -
dUTP:uridine 5'-phosphotransferase | Uridine + dUTP -> UMP + dUDP | cytosol | 2.7.1.48 | - | -
dGTP:cytidine 5'-phosphotransferase | dGTP + Cytidine -> CMP + dGDP | cytosol | 2.7.1.48 | - | -
dUTP:cytidine 5'-phosphotransferase | dUTP + Cytidine -> CMP + dUDP | cytosol | 2.7.1.48 | - | -
ATP:CMP phosphotransferase | ATP + CMP <-> ADP + CDP | cytosol | 2.7.4.14 | - | -
Carbon-dioxide:L-glutamine amido-ligase (ADP-forming, | H2O + 2 ATP + L-Glutamine + H2CO3 -> 2 ADP + Phosphate + L-Glutamate + H+ + Carbamoylphosphate | cytosol | 6.3.5.5 | - | -
Carbamoyl-phosphate:L-aspartate carbamoyltransferase | L-Aspartate + Carbamoylphosphate -> Phosphate + 2 H+ + N-Carbamoyl-L-aspartate | cytosol | 2.1.3.2 | - | -
(S)-Dihydroorotate amidohydrolase | H2O + S-Dihydroorotate <-> H+ + N-Carbamoyl-L-aspartate | cytosol | 3.5.2.3 | - | -
P1,P4-Bis(5'-nucleosyl)-tetraphosphate nucleotidohydrolase | H2O + UppppU -> UTP + UMP | cytosol | 3.6.1.17 | - | -
UTP:ammonia ligase(ADP-forming) | ATP + NH3 + UTP <-> ADP + Phosphate + CTP + 2 H+ | cytosol | 6.3.4.2 | - | -
UTP:ammonia ligase(ADP-forming) | H2O + ATP + L-Glutamine + UTP -> ADP + Phosphate + L-Glutamate + CTP + 2 H+ | cytosol | 6.3.4.2 | - | -
Ribonucleotide reductase: UTP | UTP + trdrd -> H2O + dUTP + trdox | cytosol | 1.17.4.2 | - | -
dUTP nucleotidohydrolase | H2O + dUTP -> PPi + dUMP | cytosol | 3.6.1.19, 3.6.1.23 | - | -
5'-nucleotidase (dUMP) | H2O + dUMP -> Phosphate + H+ + Deoxyuridine | cytosol | 3.1.3.5, 3.1.3.5 | - | -
ATP:deoxyuridine 5'-phosphotransferase | ATP + Deoxyuridine -> ADP + dUMP | cytosol | 2.7.1.21 | - | -
deoxyuridine:orthophosphate 2-deoxy-D-ribosyltransferase | Phosphate + H+ + Deoxyuridine <-> Uracil + deoxyribose-1-phosphate | cytosol | 2.4.2.1, 2.4.2.4, 2.4.2.23, 2.4.2.2 | - | -
UMP:pyrophosphate phosphoribosyltransferase | Uracil + PRPP -> PPi + UMP | cytosol | 2.4.2.9 | - | -
(S)-Dihydroorotate:(acceptor) oxidoreductase | NADH + H+ + Orotate -> NAD + S-Dihydroorotate | cytosol | 1.3.1.14, 1.3.99.11, 1.3.3.2 | - | -
Orotidine-5'-phosphate:pyrophosphate phosphoribosyltransferase | PRPP + Orotate -> PPi + Orotidylic acid | cytosol | 2.4.2.10 | - | -
ATP:dTMP phosphotransferase | ATP + dTMP <-> ADP + dTDP | cytosol | 2.7.4.12, 2.7.4.9 | - | -
Deoxycytidine aminohydrolase | H2O + H+ + Deoxycytidine -> NH3 + Deoxyuridine | cytosol | 3.5.4.14, 3.5.4.5 | - | -
2',3'-Cyclic UMP 3'-nucleotidohydrolase | H2O + 2',3'-Cyclic UMP -> 3'-UMP | cytosol | 3.1.4.16 | - | -
Uridine 3'-monophosphate phosphohydrolase | H2O + 3'-UMP -> Phosphate + H+ + Uridine | cytosol | 3.1.3.6 | - | -
2',3'-Cyclic CMP 3'-nucleotidohydrolase | H2O + 2',3'-Cyclic CMP -> 3'-CMP | cytosol | 3.1.4.16 | - | -
Cytidine 3'-phosphate phosphohydrolase | H2O + 3'-CMP -> Phosphate + H+ + Cytidine | cytosol | 3.1.3.6 | - | -
TRDR | NADP + trdrd -> NADPH + H+ + trdox | cytosol | 1.6.4.5, 1.8.1.9 | - | -